A KEGG organism pathway
Organism: Escherichia coli ABU 83972 (Prokaryotes > Bacteria > Enterobacteria > Escherichia) (part 6 of 10)
Projected from a reference pathway through KEGG orthologs, so not all of it need apply to this organism.

Reaction sequence 87 (genes listed for only part of it):
1. Cob(II)yrinate a,c diamide <=> Adenosyl cobyrinate a,c diamide. 2 ATP + 2 Cob(II)yrinate a,c diamide + [Reduced NADPH---hemoprotein reductase] <=> 2 Triphosphate + 2 Adenosyl cobyrinate a,c diamide + [Oxidized NADPH---hemoprotein reductase] (R12184, EC 2.5.1.17). Catalysed by cob(I)alamin adenosyltransferase: btuR (ECABU_c15500).
2. Adenosyl cobyrinate a,c diamide <=> Adenosyl cobyrinate hexaamide. Reaction R05225. No gene is listed for this step.
3. Adenosyl cobyrinate hexaamide <=> Adenosyl cobinamide. Reaction R07302. No gene is listed for this step.
4. Adenosyl cobinamide <=> Adenosyl cobinamide phosphate. Adenosyl cobinamide + ATP <=> Adenosyl cobinamide phosphate + ADP (R05221, EC 2.7.1.156). Catalysed by adenosylcobinamide kinase / adenosylcobinamide-phosphate guanylyltransferase: cobU (ECABU_c22880). Alternatively: Adenosyl cobinamide + GTP <=> Adenosyl cobinamide phosphate + GDP (R06558, EC 2.7.1.156). Catalysed by adenosylcobinamide kinase / adenosylcobinamide-phosphate guanylyltransferase: cobU.
5. Adenosyl cobinamide phosphate <=> Adenosine-GDP-cobinamide. Adenosyl cobinamide phosphate + GTP <=> Adenosine-GDP-cobinamide + Diphosphate (R05222, EC 2.7.7.62). Catalysed by adenosylcobinamide kinase / adenosylcobinamide-phosphate guanylyltransferase: cobU.
6. New starting compound: Dimethylbenzimidazole <=> N1-(5-Phospho-alpha-D-ribosyl)-5,6-dimethylbenzimidazole. Nicotinate D-ribonucleotide + Dimethylbenzimidazole <=> Nicotinate + N1-(5-Phospho-alpha-D-ribosyl)-5,6-dimethylbenzimidazole + H+ (R04148, EC 2.4.2.21). Catalysed by nicotinate-nucleotide--dimethylbenzimidazole phosphoribosyltransferase: cobT (ECABU_c22860).
7. N1-(5-Phospho-alpha-D-ribosyl)-5,6-dimethylbenzimidazole <=> alpha-Ribazole. N1-(5-Phospho-alpha-D-ribosyl)-5,6-dimethylbenzimidazole + H2O <=> alpha-Ribazole + Orthophosphate (R04594, EC 3.1.3.73). Catalysed by alpha-ribazole phosphatase: phpB (ECABU_c06920).
8. Adenosine-GDP-cobinamide + alpha-Ribazole <=> Cobamide coenzyme. Cobamide coenzyme + GMP <=> Adenosine-GDP-cobinamide + alpha-Ribazole (R05223, EC 2.7.8.26). Catalysed by adenosylcobinamide-GDP ribazoletransferase: cobS (ECABU_c22870).

Reaction sequence 88 (genes listed for only part of it):
1. Uracil <=> 5,6-Dihydrouracil. 5,6-Dihydrouracil + NAD+ <=> Uracil + NADH + H+ (R00977, EC 1.3.1.1). Catalysed by dihydropyrimidine dehydrogenase (NAD+) subunit PreT: yeiT (ECABU_c24760); dihydropyrimidine dehydrogenase (NAD+) subunit PreA: yeiA (ECABU_c24770).
2. 5,6-Dihydrouracil <=> 3-Ureidopropionate. 5,6-Dihydrouracil + H2O <=> 3-Ureidopropionate (R02269, EC 3.5.2.2). Catalysed by dihydropyrimidinase: hyuA (ECABU_c31540).
3. 3-Ureidopropionate <=> beta-Alanine. Reaction R00905. No gene is listed for this step.
4. New starting compound: Thymine <=> (R)-5,6-Dihydrothymine. (R)-5,6-Dihydrothymine + NAD+ <=> Thymine + NADH + H+ (R11026, EC 1.3.1.1). Catalysed by dihydropyrimidine dehydrogenase (NAD+) subunit PreT: yeiT; dihydropyrimidine dehydrogenase (NAD+) subunit PreA: yeiA.
5. (R)-5,6-Dihydrothymine <=> (R)-3-Ureidoisobutyrate. (R)-5,6-Dihydrothymine + H2O <=> (R)-3-Ureidoisobutyrate (R03055, EC 3.5.2.2). Catalysed by dihydropyrimidinase: hyuA.
6. (R)-3-Ureidoisobutyrate <=> (R)-3-Amino-2-methylpropanoate. Reaction R04666. No gene is listed for this step.

Reaction sequence 89 (genes listed for only part of it):
1. Tetrahydrofolate <=> 5,10-Methylenetetrahydrofolate. 5,10-Methylenetetrahydrofolate + Glycine + H2O <=> Tetrahydrofolate + L-Serine (R00945, EC 2.1.2.1). Catalysed by glycine hydroxymethyltransferase: glyA (ECABU_c28520).
2. 5,10-Methylenetetrahydrofolate <=> 5,10-Methenyltetrahydrofolate. 5,10-Methylenetetrahydrofolate + NADP+ <=> 5,10-Methenyltetrahydrofolate + NADPH (R01220, EC 1.5.1.5). Catalysed by methylenetetrahydrofolate dehydrogenase (NADP+) / methenyltetrahydrofolate cyclohydrolase: folD (ECABU_c06100).
3. 5,10-Methenyltetrahydrofolate <=> 10-Formyltetrahydrofolate. 5,10-Methenyltetrahydrofolate + H2O <=> 10-Formyltetrahydrofolate + H+ (R01655, EC 3.5.4.9). Catalysed by methylenetetrahydrofolate dehydrogenase (NADP+) / methenyltetrahydrofolate cyclohydrolase: folD.
4. 10-Formyltetrahydrofolate <=> Tetrahydrofolate. Reaction R00943. No gene is listed for this step.

Reaction sequence 90 (genes listed for only part of it):
1. Pyruvate <=> (R)-2-Methylmalate. Reaction R07399. No gene is listed for this step.
2. (R)-2-Methylmalate <=> 2-Methylmaleate. (R)-2-Methylmalate <=> 2-Methylmaleate + H2O (R03896, EC 4.2.1.35). Catalysed by 3-isopropylmalate/(R)-2-methylmalate dehydratase large subunit: leuC; 3-isopropylmalate/(R)-2-methylmalate dehydratase small subunit: leuD.
3. 2-Methylmaleate <=> D-erythro-3-Methylmalate. 2-Methylmaleate + H2O <=> D-erythro-3-Methylmalate (R03898, EC 4.2.1.35). Catalysed by 3-isopropylmalate/(R)-2-methylmalate dehydratase large subunit: leuC; 3-isopropylmalate/(R)-2-methylmalate dehydratase small subunit: leuD.
4. D-erythro-3-Methylmalate <=> 2-Oxobutanoate. 2-Oxobutanoate + CO2 + NADH + H+ <=> D-erythro-3-Methylmalate + NAD+ (R00994, EC 1.1.1.85). Catalysed by 3-isopropylmalate dehydrogenase: leuB.

Reaction sequence 91 (genes listed for only part of it):
1. L-Methionine <=> S-Adenosyl-L-methionine. Orthophosphate + Diphosphate + S-Adenosyl-L-methionine <=> ATP + L-Methionine + H2O (R00177, EC 2.5.1.6). Catalysed by S-adenosylmethionine synthetase: metK (ECABU_c32280).
2. S-Adenosyl-L-methionine <=> S-Adenosyl-L-homocysteine. Reaction R10404. No gene is listed for this step.
3. S-Adenosyl-L-homocysteine <=> S-Ribosyl-L-homocysteine. S-Adenosyl-L-homocysteine + H2O <=> S-Ribosyl-L-homocysteine + Adenine (R00194, EC 3.2.2.9). Catalysed by adenosylhomocysteine nucleosidase: pfs (ECABU_c01730).
4. S-Ribosyl-L-homocysteine <=> L-Homocysteine. S-Ribosyl-L-homocysteine <=> (S)-4,5-Dihydroxypentane-2,3-dione + L-Homocysteine (R01291, EC 4.4.1.21). Catalysed by S-ribosylhomocysteine lyase: luxS (ECABU_c29570).
5. L-Homocysteine <=> L-Cystathionine. Reaction R10305. No gene is listed for this step.
6. L-Cystathionine <=> L-Cysteine. Reaction R01001. No gene is listed for this step.

Reaction sequence 92 (genes listed for only part of it):
1. 6-Sulfo-beta-D-quinovose <=> 6-Deoxy-6-sulfo-D-fructose. Reaction R10765. No gene is listed for this step.
2. 6-Deoxy-6-sulfo-D-fructose <=> 6-Deoxy-6-sulfo-D-fructose 1-phosphate. ATP + 6-Deoxy-6-sulfo-D-fructose <=> ADP + 6-Deoxy-6-sulfo-D-fructose 1-phosphate (R10970, EC 2.7.1.184). Catalysed by sulfofructose kinase: ECABU_c43800.
3. 6-Deoxy-6-sulfo-D-fructose 1-phosphate <=> (2S)-3-Sulfolactaldehyde. 6-Deoxy-6-sulfo-D-fructose 1-phosphate <=> Glycerone phosphate + (2S)-3-Sulfolactaldehyde (R10760, EC 4.1.2.57). Catalysed by sulfofructosephosphate aldolase: ECABU_c43820.
4. (2S)-3-Sulfolactaldehyde <=> (2S)-2,3-Dihydroxypropane-1-sulfonate. (2S)-2,3-Dihydroxypropane-1-sulfonate + NAD+ <=> (2S)-3-Sulfolactaldehyde + NADH + H+ (R10719, EC 1.1.1.373). Catalysed by 4-hydroxybutyrate dehydrogenase / sulfolactaldehyde 3-reductase: ECABU_c43810.

Reaction sequence 93 (genes listed for only part of it):
1. Phosphatidate <=> CDP-diacylglycerol. CTP + Phosphatidate <=> Diphosphate + CDP-diacylglycerol (R01799, EC 2.7.7.41). Catalysed by phosphatidate cytidylyltransferase: cdsA1 (ECABU_c01880), cdsA2 (ECABU_c16440).
2. CDP-diacylglycerol <=> Phosphatidylserine. CDP-diacylglycerol + L-Serine <=> CMP + Phosphatidylserine (R01800, EC 2.7.8.8). Catalysed by CDP-diacylglycerol---serine O-phosphatidyltransferase: pssA (ECABU_c28870).
3. Phosphatidylserine <=> Phosphatidylethanolamine. Reaction R02055. No gene is listed for this step.

Reaction sequence 94 (genes listed for only part of it):
1. Sedoheptulose 7-phosphate <=> D-glycero-alpha-D-manno-Heptose 7-phosphate (R09769, EC 5.3.1.28). Catalysed by D-sedoheptulose 7-phosphate isomerase: lpcA.
2. D-glycero-alpha-D-manno-Heptose 7-phosphate <=> D-glycero-alpha-D-manno-Heptose 1,7-bisphosphate. Reaction R09770. No gene is listed for this step.
3. D-glycero-alpha-D-manno-Heptose 1,7-bisphosphate <=> D-glycero-alpha-D-manno-Heptose 1-phosphate. D-glycero-alpha-D-manno-Heptose 1,7-bisphosphate + H2O <=> D-glycero-alpha-D-manno-Heptose 1-phosphate + Orthophosphate (R09771, EC 3.1.3.83). Catalysed by D-glycero-D-manno-heptose 1,7-bisphosphate phosphatase: gmhB.
4. D-glycero-alpha-D-manno-Heptose 1-phosphate <=> GDP-D-glycero-alpha-D-manno-heptose. Reaction R09772. No gene is listed for this step.

Further reactions:
3-Hydroxypropionyl-CoA <=> Propenoyl-CoA. 3-Hydroxypropionyl-CoA <=> Propenoyl-CoA + H2O (R03045, EC 4.2.1.17). Catalysed by 3-hydroxyacyl-CoA dehydrogenase / enoyl-CoA hydratase / 3-hydroxybutyryl-CoA epimerase: fadJ; 3-hydroxyacyl-CoA dehydrogenase / enoyl-CoA hydratase / 3-hydroxybutyryl-CoA epimerase / enoyl-CoA isomerase: fadB.
Propenoyl-CoA <=> Propanoyl-CoA. Propanoyl-CoA + NADP+ <=> Propenoyl-CoA + NADPH + H+ (R00919, EC 1.3.1.-). Catalysed by acrylyl-CoA reductase (NADPH): yhdH (ECABU_c36620).
(R)-Methylmalonyl-CoA <=> Succinyl-CoA (R00833, EC 5.4.99.2). Catalysed by methylmalonyl-CoA mutase: ECABU_c32000.
Acetaldehyde <=> Acetyl-CoA. Acetaldehyde + CoA + NAD+ <=> Acetyl-CoA + NADH + H+ (R00228, EC 1.2.1.10). Catalysed by aldehyde dehydrogenase: eutE (ECABU_c27650); acetaldehyde dehydrogenase / alcohol dehydrogenase: adhE (ECABU_c15220).
3-Oxo-OPC8-CoA <=> OPC6-CoA. OPC6-CoA + Acetyl-CoA <=> CoA + 3-Oxo-OPC8-CoA (R07891, EC 2.3.1.16). Catalysed by acetyl-CoA acyltransferase: fadI, fadA.
3-Oxo-OPC6-CoA <=> OPC4-CoA. OPC4-CoA + Acetyl-CoA <=> CoA + 3-Oxo-OPC6-CoA (R07895, EC 2.3.1.16). Catalysed by acetyl-CoA acyltransferase: fadI, fadA.
3-Oxo-OPC4-CoA <=> (+)-7-Isojasmonic acid CoA. (+)-7-Isojasmonic acid CoA + Acetyl-CoA <=> CoA + 3-Oxo-OPC4-CoA (R07899, EC 2.3.1.16). Catalysed by acetyl-CoA acyltransferase: fadI, fadA.
2-Oxoglutarate <=> L-Glutamate. L-Glutamate + NADP+ + H2O <=> 2-Oxoglutarate + Ammonia + NADPH + H+ (R00248, EC 1.4.1.13, 1.4.1.4). Catalysed by glutamate dehydrogenase (NADP+): gdhA (ECABU_c20180); glutamate synthase (NADPH) large chain: gltB (ECABU_c36270); glutamate synthase (NADPH) small chain: gltD (ECABU_c36280).
5'-Methylthioadenosine <=> 5-Methylthio-D-ribose. 5'-Methylthioadenosine + H2O <=> Adenine + 5-Methylthio-D-ribose (R01401, EC 3.2.2.9). Catalysed by adenosylhomocysteine nucleosidase: pfs.
5'-Methylthioadenosine <=> S-Methyl-5-thio-D-ribose 1-phosphate. 5'-Methylthioadenosine + Orthophosphate <=> Adenine + S-Methyl-5-thio-D-ribose 1-phosphate (R01402, EC 2.4.2.28). Catalysed by purine-nucleoside/S-methyl-5'-thioadenosine phosphorylase / adenosine deaminase: yfiH.
4-Methylthio-2-oxobutanoic acid <=> L-Methionine. 4-Methylthio-2-oxobutanoic acid + L-Glutamate <=> L-Methionine + 2-Oxoglutarate (R07396, EC 2.6.1.57). Catalysed by aromatic-amino-acid transaminase: tyrB.
trans-Anhydromevalonate 5-phosphate <=> Isopentenyl phosphate. trans-Anhydromevalonate 5-phosphate <=> Isopentenyl phosphate + CO2 (R12895, EC 4.1.1.126). Catalysed by flavin prenyltransferase: ubiX.
L-Lysine <=> D-Lysine (R00460, EC 5.1.1.10). Catalysed by amino-acid racemase: ygeA (ECABU_c31380).
2-Oxoadipate <=> (R)-2-Hydroxyglutarate. 2-Oxoadipate + Oxygen <=> (R)-2-Hydroxyglutarate + CO2 (R13011, EC 1.13.11.93). Catalysed by 2-oxoadipate dioxygenase/decarboxylase: ydcJ (ECABU_c16560).
(R)-2-Hydroxyglutarate <=> 2-Oxoglutarate (R13036, EC 1.1.-.-). Catalysed by (R)-2-hydroxyglutarate dehydrogenase: ydiJ (ECABU_c19410).
Hydroxypyruvate <=> D-Glycerate. D-Glycerate + NAD+ <=> Hydroxypyruvate + NADH + H+ (R01388, EC 1.1.1.81). Catalysed by glyoxylate/hydroxypyruvate/2-ketogluconate reductase: yiaE (ECABU_c39960); glyoxylate/hydroxypyruvate reductase: ycdW (ECABU_c12480).
D-Glycerate <=> 2-Phospho-D-glycerate. D-Glycerate + ATP <=> 2-Phospho-D-glycerate + ADP (R08572, EC 2.7.1.165). Catalysed by glycerate 2-kinase: glxK (ECABU_c05930), garK (ECABU_c35370).
2-Phosphoglycolate <=> Glycolate. 2-Phosphoglycolate + H2O <=> Glycolate + Orthophosphate (R01334, EC 3.1.3.18). Catalysed by phosphoglycolate phosphatase: gph (ECABU_c38030).
Glycolate + Oxygen <=> Glyoxylate + Hydrogen peroxide (R00475, EC 1.1.3.15). Catalysed by glycolate dehydrogenase FAD-linked subunit: glcD (ECABU_c33780); glycolate dehydrogenase FAD-binding subunit: glcE (ECABU_c33770); glycolate dehydrogenase iron-sulfur subunit: glcF (ECABU_c33760).
Hydroxypyruvate <=> D-Glycerate. D-Glycerate + NADP+ <=> Hydroxypyruvate + NADPH + H+ (R01392, EC 1.1.1.79, 1.1.1.81). Catalysed by glyoxylate/hydroxypyruvate/2-ketogluconate reductase: yiaE; glyoxylate/hydroxypyruvate reductase: ycdW.
Uridine <=> alpha-D-Ribose 1-phosphate. Uridine + Orthophosphate <=> Uracil + alpha-D-Ribose 1-phosphate (R01876, EC 2.4.2.2, 2.4.2.3). Catalysed by uridine phosphorylase: udp (ECABU_c43290); purine/pyrimidine-nucleoside phosphorylase: yaiE.
D-Ribulose 1-phosphate <=> Glycerone phosphate. D-Ribulose 1-phosphate <=> Glycerone phosphate + Glycolaldehyde (R12696, EC 4.1.2.17). Catalysed by L-fuculose-phosphate aldolase: fucA (ECABU_c30700).
beta-D-Glucuronoside <=> D-Glucuronate. H2O + beta-D-Glucuronoside <=> D-Glucuronate + Alcohol (R01478, EC 3.2.1.31). Catalysed by beta-glucuronidase: uidA (ECABU_c18690).
Xylitol <=> D-Xylulose. Xylitol + NAD+ <=> D-Xylulose + NADH + H+ (R01896, EC 1.1.1.14). Catalysed by L-iditol 2-dehydrogenase: ydjJ (ECABU_c20330).
D-Xylulose <=> D-Xylulose 5-phosphate. ATP + D-Xylulose <=> ADP + D-Xylulose 5-phosphate (R01639, EC 2.7.1.17). Catalysed by xylulokinase: xylB (ECABU_c40070).
(GlcA)2 (GlcNAc)1 (S)1 <=> (GlcA)1 (GlcNAc)1 (S)1. G13040 + H2O <=> G09660 + D-Glucuronate (R07818, EC 3.2.1.31). Catalysed by beta-glucuronidase: uidA.
5-Carboxy-2-pentenoyl-CoA <=> (3S)-3-Hydroxyadipyl-CoA. 5-Carboxy-2-pentenoyl-CoA + H2O <=> (3S)-3-Hydroxyadipyl-CoA (R06942, EC 4.2.1.17). Catalysed by 3-hydroxyacyl-CoA dehydrogenase / enoyl-CoA hydratase / 3-hydroxybutyryl-CoA epimerase: fadJ; 3-hydroxyacyl-CoA dehydrogenase / enoyl-CoA hydratase / 3-hydroxybutyryl-CoA epimerase / enoyl-CoA isomerase: fadB.
(3S)-3-Hydroxyadipyl-CoA <=> 3-Oxoadipyl-CoA. (3S)-3-Hydroxyadipyl-CoA + NAD+ <=> 3-Oxoadipyl-CoA + NADH + H+ (R06941, EC 1.1.1.35). Catalysed by 3-hydroxyacyl-CoA dehydrogenase / enoyl-CoA hydratase / 3-hydroxybutyryl-CoA epimerase: fadJ; 3-hydroxyacyl-CoA dehydrogenase / enoyl-CoA hydratase / 3-hydroxybutyryl-CoA epimerase / enoyl-CoA isomerase: fadB.
3-Oxoadipyl-CoA <=> Succinyl-CoA. Succinyl-CoA + Acetyl-CoA <=> CoA + 3-Oxoadipyl-CoA (R00829, EC 2.3.1.16). Catalysed by acetyl-CoA acyltransferase: fadI, fadA.
3,4-Dihydroxy-L-phenylalanine <=> 4,5-seco-Dopa. 3,4-Dihydroxy-L-phenylalanine + Oxygen <=> 4,5-seco-Dopa (R08836, EC 1.13.11.-). Catalysed by 4,5-DOPA dioxygenase extradiol: ygiD (ECABU_c34570).
Coproporphyrin III <=> Fe-coproporphyrin III. Fe-coproporphyrin III + 2 H+ <=> Coproporphyrin III + Fe2+ (R11329, EC 4.99.1.9). Catalysed by protoporphyrin/coproporphyrin ferrochelatase: hemH.
L-Leucine <=> 4-Methyl-2-oxopentanoate. L-Leucine + 2-Oxoglutarate <=> 4-Methyl-2-oxopentanoate + L-Glutamate (R01090, EC 2.6.1.42). Catalysed by branched-chain amino acid aminotransferase: ilvE.
Oxaloacetate <=> L-Aspartate. L-Aspartate + 2-Oxoglutarate <=> Oxaloacetate + L-Glutamate (R00355, EC 2.6.1.1). Catalysed by aspartate aminotransferase: aspC.
Pyruvate <=> L-Alanine. L-Alanine + 2-Oxoglutarate <=> Pyruvate + L-Glutamate (R00258, EC 2.6.1.2). Catalysed by alanine-synthesizing transaminase: yfbQ (ECABU_c26220).
N-Acetyl-L-citrulline <=> L-Citrulline. N-Acetyl-L-citrulline + H2O <=> Acetate + L-Citrulline (R09107, EC 3.5.1.16). Catalysed by acetylornithine deacetylase: argE.
Anthraniloyl-CoA <=> 2-Methylquinolin-4-ol. Anthraniloyl-CoA + 2 Malonyl-CoA <=> 2-Methylquinolin-4-ol + 3 CO2 + 3 CoA (R12049, EC 2.3.1.-). Catalysed by acyl carrier protein: ECABU_c10870, ECABU_c10880, ECABU_c33830.
Indoleglycerol phosphate <=> Indole. Indoleglycerol phosphate <=> Indole + D-Glyceraldehyde 3-phosphate (R02340, EC 4.2.1.20). Catalysed by tryptophan synthase alpha chain: trpA; tryptophan synthase beta chain: trpB.
Acetate <=> Acetyl-CoA. ATP + Acetate + CoA <=> AMP + Diphosphate + Acetyl-CoA (R00235, EC 6.2.1.1). Catalysed by acetyl-CoA synthetase: acs (ECABU_c46140).
CO2 <=> Formate. CO2 + Hydrogen <=> Formate (R12754, EC 1.17.98.5). Catalysed by formate dehydrogenase (hydrogenase) / hydrogen-dependent carbon dioxide reductase: fdhF (ECABU_c46300).
5,10-Methylenetetrahydrofolate <=> 5-Methyltetrahydrofolate. 5-Methyltetrahydrofolate + NAD+ <=> 5,10-Methylenetetrahydrofolate + NADH + H+ (R07168, EC 1.5.1.54). Catalysed by methylenetetrahydrofolate reductase (NADH): metF (ECABU_c44530).
Thiamin monophosphate <=> Thiamine. Thiamin monophosphate + H2O <=> Thiamine + Orthophosphate (R02135, EC 3.1.3.1, 3.1.3.100). Catalysed by alkaline phosphatase: phoA; ribosome biogenesis GTPase / thiamine phosphate phosphatase: rsgA (ECABU_c47190).
5-Hydroxyisourate <=> 5-Hydroxy-2-oxo-4-ureido-2,5-dihydro-1H-imidazole-5-carboxylate. 5-Hydroxyisourate + H2O <=> 5-Hydroxy-2-oxo-4-ureido-2,5-dihydro-1H-imidazole-5-carboxylate (R06601, EC 3.5.2.17). Catalysed by 5-hydroxyisourate hydrolase: yedX (ECABU_c22280).
(S)-Allantoin <=> Allantoate. (S)-Allantoin + H2O <=> Allantoate (R02425, EC 3.5.2.5). Catalysed by allantoinase: allB (ECABU_c05910).
L-Threonine <=> 2-Oxobutanoate. L-Threonine <=> 2-Oxobutanoate + Ammonia (R00996, EC 4.3.1.19). Catalysed by threonine dehydratase: tdcB (ECABU_c35340), ilvA (ECABU_c42540).
7,8-Dihydroneopterin 3'-triphosphate <=> 6-Pyruvoyltetrahydropterin. 7,8-Dihydroneopterin 3'-triphosphate <=> 6-Pyruvoyltetrahydropterin + Triphosphate (R04286, EC 4.2.3.12). Catalysed by 6-pyruvoyltetrahydropterin/6-carboxytetrahydropterin synthase: queD.
N-Acetyl-D-mannosamine <=> N-Acetyl-D-mannosamine 6-phosphate. ATP + N-Acetyl-D-mannosamine <=> ADP + N-Acetyl-D-mannosamine 6-phosphate (R02705, EC 2.7.1.60). Catalysed by N-acylmannosamine kinase: ECABU_c33090, nanK (ECABU_c36300).
Ammonia <=> L-Glutamine. ATP + L-Glutamate + Ammonia <=> ADP + Orthophosphate + L-Glutamine (R00253, EC 6.3.1.2). Catalysed by glutamine synthetase: glnA (ECABU_c43740).
(2R)-3-Sulfolactate <=> 3-Sulfopyruvate. (2R)-3-Sulfolactate + NAD+ <=> 3-Sulfopyruvate + NADH + H+ (R07136, EC 1.1.1.37). Catalysed by malate dehydrogenase: mdh.
O-Phospho-L-homoserine <=> L-Threonine. O-Phospho-L-homoserine + H2O <=> L-Threonine + Orthophosphate (R01466, EC 4.2.3.1). Catalysed by threonine synthase: thrC (ECABU_c00030).
Reduced FMN <=> FMN. Reduced FMN + NAD+ <=> FMN + NADH + H+ (R05705, EC 1.5.1.41). Catalysed by NAD(P)H-flavin reductase: fre (ECABU_c43460).
1-Dephospho-KDO2-lipid A <=> 1-PEtN-KDO2-lipid A. Phosphatidylethanolamine + 1-Dephospho-KDO2-lipid A <=> Diacylglycerol + 1-PEtN-KDO2-lipid A (R12202, EC 2.7.8.43). Catalysed by lipid A ethanolaminephosphotransferase: yjdB (ECABU_c46670).
L-Serine <=> Pyruvate. L-Serine <=> Pyruvate + Ammonia (R00220, EC 4.3.1.17, 4.3.1.19). Catalysed by L-serine dehydratase: sdaA (ECABU_c20730), sdaB (ECABU_c30660), tdcG (ECABU_c35290); threonine dehydratase: tdcB, ilvA.
8-Amino-7-(carboxyamino)nonanoate <=> Dethiobiotin. 8-Amino-7-(carboxyamino)nonanoate + ATP <=> Dethiobiotin + ADP + Orthophosphate (R12934, EC 6.3.3.3). Catalysed by dethiobiotin synthetase: bioD1, bioD2.
Decaprenol phosphate + UDP-N-acetyl-D-glucosamine <=> GlcNAc-pyrophosphoryldecaprenol. UDP-N-acetyl-D-glucosamine + Decaprenol phosphate <=> UMP + GlcNAc-pyrophosphoryldecaprenol (R12075, EC 2.7.8.35). Catalysed by UDP-GlcNAc:undecaprenyl-phosphate/decaprenyl-phosphate GlcNAc-1-phosphate transferase: rfe (ECABU_c42630).
S-Adenosyl-L-methionine <=> S-Adenosyl-L-homocysteine. S-Adenosyl-L-methionine + DNA cytosine <=> S-Adenosyl-L-homocysteine + 5-Methylcytosine in DNA (R04858, EC 2.1.1.37). Catalysed by DNA (cytosine-5)-methyltransferase 1: dcm (ECABU_c22210).
1D-myo-Inositol 3-phosphate <=> myo-Inositol. 1D-myo-Inositol 3-phosphate + H2O <=> myo-Inositol + Orthophosphate (R01187, EC 3.1.3.25). Catalysed by myo-inositol-1(or 4)-monophosphatase: suhB (ECABU_c28390).
D-arabino-Hex-3-ulose 6-phosphate <=> D-Fructose 6-phosphate (R05339, EC 5.3.1.27). Catalysed by 6-phospho-3-hexuloisomerase: ECABU_c43160.
6-Phospho-D-gluconate <=> 2-Dehydro-3-deoxy-6-phospho-D-gluconate. 6-Phospho-D-gluconate <=> 2-Dehydro-3-deoxy-6-phospho-D-gluconate + H2O (R02036, EC 4.2.1.12). Catalysed by phosphogluconate dehydratase: edd (ECABU_c21120).
(S)-Malate <=> Pyruvate + CO2. (S)-Malate + NADP+ <=> Pyruvate + CO2 + NADPH + H+ (R00216, EC 1.1.1.40). Catalysed by malate dehydrogenase (oxaloacetate-decarboxylating)(NADP+): maeB (ECABU_c27730).
sn-Glycerol 3-phosphate <=> 1-Acyl-sn-glycerol 3-phosphate. sn-Glycerol 3-phosphate + Acyl-CoA <=> 1-Acyl-sn-glycerol 3-phosphate + CoA (R00851, EC 2.3.1.15). Catalysed by glycerol-3-phosphate O-acyltransferase: plsB (ECABU_c45650).
1-Acyl-sn-glycerol 3-phosphate <=> Phosphatidate. Phosphatidate + CoA <=> 1-Acyl-sn-glycerol 3-phosphate + Acyl-CoA (R02241, EC 2.3.1.51). Catalysed by 1-acyl-sn-glycerol-3-phosphate acyltransferase: plsC (ECABU_c34270).
(S)-1-Pyrroline-5-carboxylate <=> L-Proline. L-Proline + NAD+ <=> (S)-1-Pyrroline-5-carboxylate + NADH + H+ (R01248, EC 1.5.1.2). Catalysed by pyrroline-5-carboxylate reductase: proC.
1,6-Anhydro-N-acetyl-beta-muramate <=> N-Acetylmuramic acid 6-phosphate. ATP + 1,6-Anhydro-N-acetyl-beta-muramate + H2O <=> ADP + N-Acetylmuramic acid 6-phosphate (R12755, EC 2.7.1.170). Catalysed by anhydro-N-acetylmuramic acid kinase: anmK (ECABU_c18930).
Prephenate <=> L-Arogenate. Oxaloacetate + L-Arogenate <=> L-Aspartate + Prephenate (R01731, EC 2.6.1.57). Catalysed by aromatic-amino-acid transaminase: tyrB.
alpha-D-Glucose 6-phosphate <=> D-Glucose 1-phosphate. D-Glucose 1-phosphate <=> alpha-D-Glucose 6-phosphate (R00959, EC 5.4.2.2). Catalysed by phosphoglucomutase: pgm.
Pectin <=> Pectate. Pectin + n H2O <=> n Methanol + Pectate (R02362, EC 3.1.1.11). Catalysed by pectinesterase: ybhC (ECABU_c08130).
L-Ornithine <=> D-Ornithine (R00672, EC 5.1.1.10). Catalysed by amino-acid racemase: ygeA.
L-Arogenate <=> L-Phenylalanine. L-Arogenate <=> L-Phenylalanine + H2O + CO2 (R00691, EC 4.2.1.51). Catalysed by chorismate mutase / prephenate dehydratase: pheA.
N-Acetyl-D-glucosamine <=> N-Acetyl-D-glucosamine 6-phosphate. ATP + N-Acetyl-D-glucosamine <=> ADP + N-Acetyl-D-glucosamine 6-phosphate (R01201, EC 2.7.1.59). Catalysed by N-acetylglucosamine kinase: nagK (ECABU_c13330).
L-Ornithine <=> Putrescine. L-Ornithine <=> Putrescine + CO2 (R00670, EC 4.1.1.17). Catalysed by ornithine decarboxylase: speF (ECABU_c07440), speC (ECABU_c32530).
Hexadecanoic acid <=> Palmitoyl-CoA. ATP + Hexadecanoic acid + CoA <=> AMP + Palmitoyl-CoA + Diphosphate (R01280, EC 6.2.1.3). Catalysed by long-chain-fatty-acid---CoA ligase: fadD (ECABU_c20630).
Ubiquinone + NADH + H+ => Ubiquinol + NAD+. Ubiquinone + NADH + H+ + 4 H+ <=> Ubiquinol + NAD+ + 4 H+ (R11945, EC 7.1.1.2). Catalysed by NADH-quinone oxidoreductase subunit A: nuoA (ECABU_c26200); NADH-quinone oxidoreductase subunit B: nuoB (ECABU_c26190); NADH-quinone oxidoreductase subunit E: nuoE (ECABU_c26170); NADH-quinone oxidoreductase subunit F: nuoF (ECABU_c26160); NADH-quinone oxidoreductase subunit G: nuoG (ECABU_c26150); NADH-quinone oxidoreductase subunit H: nuoH (ECABU_c26140); NADH-quinone oxidoreductase subunit I: nuoI (ECABU_c26130); NADH-quinone oxidoreductase subunit J: nuoJ (ECABU_c26120); NADH-quinone oxidoreductase subunit K: nuoK (ECABU_c26110); NADH-quinone oxidoreductase subunit L: nuoL (ECABU_c26100); NADH-quinone oxidoreductase subunit M: nuoM (ECABU_c26090); NADH-quinone oxidoreductase subunit N: nuoN (ECABU_c26080); NADH-quinone oxidoreductase subunit C/D: nuoC (ECABU_c26180).
D-Ribose 5-phosphate <=> 5-Phospho-alpha-D-ribose 1-diphosphate. ATP + D-Ribose 5-phosphate <=> AMP + 5-Phospho-alpha-D-ribose 1-diphosphate (R01049, EC 2.7.6.1). Catalysed by ribose-phosphate pyrophosphokinase: prsA (ECABU_c14780).
2-Oxoadipate <=> Glutaryl-CoA. 2-Oxoadipate + CoA + NAD+ <=> Glutaryl-CoA + CO2 + NADH + H+ (R01933, EC 1.2.1.-). Catalysed by dihydrolipoyl dehydrogenase: lpdA, ECABU_c45880; 2-oxoglutarate dehydrogenase E2 component (dihydrolipoamide succinyltransferase): sucB, ECABU_c45870.
Malonyl-[acyl-carrier protein] + Hexadecanoyl-[acp] <=> 3-Oxostearoyl-[acp]. Hexadecanoyl-[acp] + Malonyl-[acyl-carrier protein] <=> 3-Oxostearoyl-[acp] + Acyl-carrier protein + CO2 (R07762, EC 2.3.1.179, 2.3.1.41). Catalysed by 3-oxoacyl-[acyl-carrier-protein] synthase I: ECABU_c10780, fabB; 3-oxoacyl-[acyl-carrier-protein] synthase II: ECABU_c10750, fabF.
3-Oxostearoyl-[acp] <=> (3R)-3-Hydroxyoctadecanoyl-[acyl-carrier protein]. 3-Oxostearoyl-[acp] + NADPH + H+ <=> (3R)-3-Hydroxyoctadecanoyl-[acyl-carrier protein] + NADP+ (R07763, EC 1.1.1.100). Catalysed by 3-oxoacyl-[acyl-carrier protein] reductase: ECABU_c10760, fabG.
(3R)-3-Hydroxyoctadecanoyl-[acyl-carrier protein] <=> (2E)-Octadecenoyl-[acp]. (3R)-3-Hydroxyoctadecanoyl-[acyl-carrier protein] <=> (2E)-Octadecenoyl-[acp] + H2O (R07764, EC 2.3.1.-, 4.2.1.-). Catalysed by 3-hydroxyacyl-[acyl-carrier-protein] dehydratase: fabZ.
(2E)-Octadecenoyl-[acp] <=> Octadecanoyl-[acyl-carrier protein]. (2E)-Octadecenoyl-[acp] + NADH + H+ <=> Octadecanoyl-[acyl-carrier protein] + NAD+ (R07765, EC 1.3.1.9). Catalysed by enoyl-[acyl-carrier protein] reductase I: fabI.
Octanoic acid <=> [Lipoyl-carrier protein E2]-N6-octanoyl-L-lysine. ATP + Octanoic acid + Lipoyl-carrier protein E2 <=> [Lipoyl-carrier protein E2]-N6-octanoyl-L-lysine + AMP + Diphosphate (R12429, EC 6.3.1.20). Catalysed by lipoate---protein ligase: lplA (ECABU_c50210).
Retinol <=> Retinal. Retinol + NAD+ <=> Retinal + NADH + H+ (R02124, EC 1.1.1.1). Catalysed by S-(hydroxymethyl)glutathione dehydrogenase / alcohol dehydrogenase: frmA (ECABU_c04390); alcohol dehydrogenase, propanol-preferring: adhP (ECABU_c17170).
CoA <=> Acyl-carrier protein. CoA + Apo-[acyl-carrier protein] <=> Adenosine 3',5'-bisphosphate + Acyl-carrier protein (R01625, EC 2.7.8.7, 2.7.8.-). Catalysed by holo-[acyl-carrier protein] synthase: acpS (ECABU_c28650); enterobactin synthetase component D / holo-[acyl-carrier protein] synthase: entD (ECABU_c06320); 4'-phosphopantetheinyl transferase: ECABU_c22810, acpT (ECABU_c39050).
Acyl-carrier protein <=> Pantetheine 4'-phosphate. Acyl-carrier protein + H2O <=> Pantetheine 4'-phosphate + Apo-[acyl-carrier protein] (R01623, EC 3.1.4.14). Catalysed by acyl carrier protein phosphodiesterase: acpH (ECABU_c04820).
Pantetheine 4'-phosphate <=> Dephospho-CoA. Dephospho-CoA + H2O <=> Pantetheine 4'-phosphate + AMP (R03036, EC 3.6.1.9). Catalysed by nucleoside triphosphate diphosphatase: ECABU_c30520.
Butanoyl-CoA <=> Acetoacetyl-CoA. Butanoyl-CoA + Acetoacetate <=> Butanoic acid + Acetoacetyl-CoA (R01365, EC 2.8.3.9). Catalysed by acetate CoA/acetoacetate CoA-transferase alpha subunit: atoD (ECABU_c25570); acetate CoA/acetoacetate CoA-transferase beta subunit: atoA (ECABU_c25580).
Acetoacetyl-CoA <=> Acetoacetate. Acetoacetyl-CoA + Acetate <=> Acetoacetate + Acetyl-CoA (R01359, EC 2.8.3.8). Catalysed by acetate CoA/acetoacetate CoA-transferase alpha subunit: atoD; acetate CoA/acetoacetate CoA-transferase beta subunit: atoA; acetate CoA-transferase: ydiF (ECABU_c19480).
(S)-3-Hydroxybutanoyl-CoA <=> (R)-3-Hydroxybutanoyl-CoA (R03276, EC 5.1.2.3). Catalysed by 3-hydroxyacyl-CoA dehydrogenase / enoyl-CoA hydratase / 3-hydroxybutyryl-CoA epimerase: fadJ; 3-hydroxyacyl-CoA dehydrogenase / enoyl-CoA hydratase / 3-hydroxybutyryl-CoA epimerase / enoyl-CoA isomerase: fadB.
3-Oxopropanoate <=> beta-Alanine. beta-Alanine + 2-Oxoglutarate <=> 3-Oxopropanoate + L-Glutamate (R00908, EC 2.6.1.19). Catalysed by 4-aminobutyrate aminotransferase / (S)-3-amino-2-methylpropionate transaminase / 5-aminovalerate transaminase: gabT.

Name of this pathway: Metabolic pathways - Escherichia coli ABU 83972
KEGG pathway eab01100
